G_One carbon pool by folate in an organism or community that the file does not name
Subsystem of H. lacustris strain haep (asaldivar93/haematococcus_lacustris), a genome-scale metabolic model of an organism or community that the file does not name. It holds 8 reactions and 4 genes.

1. Folate reductase (FOLR2), EC 1.5.1.3
   Folate + H+ + NADPH => 7,8-Dihydrofolate + NADP+  (cytoplasm)
   Genes: KAL6763299.1

2. Dihydrofolate reductase (NAD+) (DHFR2i), EC 1.5.1.3
   7,8-Dihydrofolate + H+ + NADH => NAD+ + 5,6,7,8-Tetrahydrofolate  (cytoplasm)
   Genes: KAL6763299.1

3. Dihydrofolate reductase (NADP+) (DHFRi)
   7,8-Dihydrofolate + H+ + NADPH => NADP+ + 5,6,7,8-Tetrahydrofolate  (cytoplasm)
   Genes: KAL6763299.1

4. 5,10-Methylenetetrahydrofolate:dUMP C-methyltransferase (MDUMT)
   dUMP + 5,10-Methylenetetrahydrofolate <=> 7,8-Dihydrofolate + dTMP  (cytoplasm)
   Genes: KAL6763299.1

5. 5-Formyltetrahydrofolate cyclo-ligase (ADP-forming) (FTCL), EC 6.3.3.2
   5-Formyltetrahydrofolate + ATP + H+ => ADP + 5,10-Methenyltetrahydrofolate + Phosphate  (mitochondrion)
   Genes: KAL6747629.1

6. 10-formyltetrahydrofolate:NADP+ oxidoreductase (FTHFDH), EC 1.5.1.6
   10-Formyltetrahydrofolate + H2O + NADP+ => CO2 + H+ + NADPH + 5,6,7,8-Tetrahydrofolate  (cytoplasm)
   Genes: KAL6755042.1

7. 5-methyltetrahydrofolate:NAD+ oxidoreductase (MTHFO), EC 1.5.1.20
   H+ + 5,10-Methylenetetrahydrofolate + NADH => 5-Methyltetrahydrofolate + NAD+  (mitochondrion)
   Genes: KAL6746837.1

8. 5-methyltetrahydrofolate:NADP+ oxidoreductase (MTHFO_nadp), EC 1.5.1.20
   H+ + 5,10-Methylenetetrahydrofolate + NADPH => 5-Methyltetrahydrofolate + NADP+  (mitochondrion)
   Genes: KAL6746837.1

Genes: KAL6763299.1, KAL6747629.1, KAL6755042.1, KAL6746837.1